Organism: Escherichia coli O55:H7 str. CB9615
Category: Metabolite Pathway / Metabolic
Propagated by homology from SMP0002101

Description
Lipopolysaccharide (LPS) is a major component of outer membrane which is consisted of lipid A-core (oligosaccharide) on both inner and outer region and O-antigen (known as distal repeating unit with four sugars: N-acetylglucosamine, glucose, rhamnose and galactose). O-antigen is part of three domains of LPS, which is attached to lipid A-core; however, O-antigen and lipid A-core are synthesized separately. In this pathway, synthesis of three of O-antigen sugars is demonstrated. UDP-α-D-galactose is converted to UDP-D-Galacto-1,4-furanose by facilitation of UDP-galactopyranose mutase. dTTP glucose-1-phosphate is derivatized to dTDP-rhamnose. Fructose-6-phosphate gains an amino group, incorporates an acetate moiety and then acquires a nucleoside diphosphate resulting in UDP-N-acetyl-D-glucosamine.

References
PMID 8576037, PMID 11448178, PMID 11573090, PMID 7517391, PMID 9097040, PMID 9278503, PMID 7559340, PMID 7517390, PMID 6395859, PMID 18334534, PMID 7686882, PMID 8244950, PMID 16738553, PMID 8407787, PMID 8083170

Pathway: O-Antigen Building Blocks Biosynthesis (SMP0502171)